Organism: Bos taurus
Category: Metabolite Pathway / Metabolic
Propagated by homology from SMP0035141

Description
A triglyceride (TG, triacylglycerol, TAG, or triacylglyceride) is an ester derived from glycerol and three fatty acids. Triglycerides are the main constituents of body fat in humans and other animals, as well as vegetable fat. They are also present in the blood to enable the bidirectional transference of adipose fat and blood glucose from the liver, and are a major component of human skin oils (Wikipedia). De novo biosynthesis of triglycerides is also known as the phosphatidic acid pathway, and it is mainly associated with the liver and adipose tissue. All membrane-localized enzymes are coloured dark green in the image. First, dihydroxyacetone phosphate (or glycerone phosphate) from glycolysis is used by the cytosolic enzyme glycerol-3-phosphate dehydrogenase [NAD(+)] to synthesize sn-glycerol 3-phosphate. Second, the mitochondrial outer membrane enzyme glycerol-3-phosphate acyltransferase esterifies an acyl-group to the sn-1 position of sn-glycerol 3-phosphate to form 1-acyl-sn-glycerol 3-phosphate (lysophosphatidic acid or LPA). The next three steps are localized to the endoplasmic reticulum membrane. The enzyme 1-acyl-sn-glycerol-3-phosphate acyltransferase converts LPA into phosphatidic acid (1,2-diacyl-sn-glycerol 3-phosphate) by esterifying an acyl-group to the sn-2 position of the glycerol backbone. Next, magnesium-dependent phosphatidate phosphatase catalyzes the conversion of phosphatidic acid into diacylglycerol. Last, the enzyme diacylglycerol O-acyltransferase synthesizes triacylglycerol from diacylglycerol and a fatty acyl-CoA.

Reactions and transport
1. NADH + Dihydroxyacetone phosphate + Hydrogen Ion => NAD + Glycerol 3-phosphate; catalyst: Glycerol-3-phosphate dehydrogenase [NAD(+)], cytoplasmic (GPD1)
2. Dihomo-gamma-Linolenoyl-CoA + Glycerol 3-phosphate => Coenzyme A + LPA(20:3(8Z,11Z,14Z)/0:0); catalyst: Dihydroxyacetone phosphate acyltransferase (GNPAT)
3. Transport: LPA(20:3(8Z,11Z,14Z)/0:0) [Mitochondrial Outer Membrane] => LPA(20:3(8Z,11Z,14Z)/0:0) [Endoplasmic Reticulum Membrane]
4. Arachidonyl-CoA + LPA(20:3(8Z,11Z,14Z)/0:0) => Coenzyme A + PA(20:3(8Z,11Z,14Z)/20:4(5Z,8Z,11Z,14Z)); catalyst: 1-acyl-sn-glycerol-3-phosphate acyltransferase alpha (AGPAT1)
5. PA(20:3(8Z,11Z,14Z)/20:4(5Z,8Z,11Z,14Z)) + Water => DG(20:3(8Z,11Z,14Z)/20:4(5Z,8Z,11Z,14Z)/0:0) + Phosphate; catalyst: Lipin 1 (LPIN1)
6. Docosahexaenoyl-CoA + DG(20:3(8Z,11Z,14Z)/20:4(5Z,8Z,11Z,14Z)/0:0) => Coenzyme A + TG(20:3(8Z,11Z,14Z)/20:4(5Z,8Z,11Z,14Z)/22:6(4Z,7Z,10Z,13Z,16Z,19Z)); catalyst: Diacylglycerol O-acyltransferase 1 (DGAT1)

Linked pathways
Glycolysis via Dihydroxyacetone phosphate

Proteins
Glycerol-3-phosphate dehydrogenase [NAD(+)], cytoplasmic (GPD1, Q5EA88); Dihydroxyacetone phosphate acyltransferase (GNPAT, A4IF87); Lipin 1 (LPIN1, E1BPE8); Diacylglycerol O-acyltransferase 1 (DGAT1, Q8MK44); 1-acyl-sn-glycerol-3-phosphate acyltransferase alpha (AGPAT1, Q95JH2)

Metabolites
Arachidonyl-CoA; Coenzyme A; DG(20:3(8Z,11Z,14Z)/20:4(5Z,8Z,11Z,14Z)/0:0); Dihomo-gamma-Linolenoyl-CoA; Dihydroxyacetone phosphate; Docosahexaenoyl-CoA; Glycerol 3-phosphate; Hydrogen Ion; LPA(20:3(8Z,11Z,14Z)/0:0); NAD; NADH; PA(20:3(8Z,11Z,14Z)/20:4(5Z,8Z,11Z,14Z)); Phosphate; TG(20:3(8Z,11Z,14Z)/20:4(5Z,8Z,11Z,14Z)/22:6(4Z,7Z,10Z,13Z,16Z,19Z)); Water

References
PMID 8944226, PMID 16305752, PMID 11860120, PMID 19393038, PMID 11827942, PMID 12077321

Pathway: De Novo Triacylglycerol Biosynthesis TG(20:3(8Z,11Z,14Z)/20:4(5Z,8Z,11Z,14Z)/22:6(4Z,7Z,10Z,13Z,16Z,19Z)) (SMP0076718, PW077734)